blankName (QuantitativeBiology/ai-hackathon-humangem): Riboflavin metabolism
Organism: Homo sapiens
7 reactions and 13 genes.

1. FAD nucleotidohydrolase (MAR06509), EC 3.6.1.9, 3.6.1.18
   FAD + H2O => AMP + FMN + 2 H+  (cytosol)
   Genes: ENPP3 or ENPP1
   Evidence: PMID 11579996, 11946484, 1315502, 5636362, 8881717, 9211338
   Rhea 13890, 13889; KEGG R00160; MetaNetX MNXR99209

2. riboflavin-5-phosphate phosphohydrolase (MAR06507), EC 3.1.3.2
   FMN + H2O => Pi + riboflavin  (cytosol)
   Genes: ACP3 or ACP5 or ACP4 or PXYLP1 or ACP6 or ACP7
   Evidence: PMID 12623014, 14630025
   Rhea 35588, 35587; KEGG R00548; MetaNetX MNXR95393

3. ATP:riboflavin 5'-phosphotransferase (MAR06506), EC 2.7.1.26
   ATP + riboflavin => ADP + FMN + H+  (cytosol)
   Genes: RFK
   Evidence: PMID 12623014, 14630025
   Rhea 14358, 14357; KEGG R00549; MetaNetX MNXR103429

4. ATP:FMN adenylyltransferase (MAR06508), EC 2.7.7.2
   ATP + FMN + H+ => FAD + PPi  (cytosol)
   Genes: FLAD1 or LENEP
   Evidence: PMID 16643857, 2157358, 6298797
   Rhea 17238, 17237; KEGG R00161; MetaNetX MNXR95501

5. FADH2:NAD+ oxidoreductase (MAR06510), EC 1.5.1.38
   FAD + H+ + NADH => FADH2 + NAD+  (cytosol)
   Evidence: PMID 10620517
   Rhea 30147; KEGG R09748; MetaNetX MNXR99215

6. FADH2:NADP+ oxidoreductase (MAR06511), EC 1.5.1.30
   FAD + H+ + NADPH => FADH2 + NADP+  (cytosol)
   Genes: BLVRB
   Evidence: PMID 10620517
   Rhea 30151; KEGG R09520; MetaNetX MNXR99216

7. MAR20117
   FAD + H2O => AMP + FMN + 2 H+  (peroxisome)
   Genes: NUDT12
   Evidence: PMID 22185573

Genes: RFK, ACP3, ACP5, ACP4, PXYLP1, ACP6, ACP7, FLAD1, LENEP, ENPP3, ENPP1, BLVRB, NUDT12